One subsystem of EMBL GEMs Enterobacter lignolyticus SCF1, a genome-scale metabolic model of Enterobacter lignolyticus SCF1: 4 reactions and 5 genes.
The model file names no subsystems; reactions are grouped by the subsystem or pathway that their identifiers have in BiGG, VMH, KEGG or MetaCyc, so a group may be only a fragment of its pathway.

reaction | equation | compartment | EC | gene rule | PMID
Glyoxalate carboligase | 2 Glyoxylate + H+ => 2-Hydroxy-3-oxopropanoate + CO2 | cytosol | 4.1.1.47 | WP_013367468.1 | -
Glycerate kinase | ATP + (R)-Glycerate => 3-Phospho-D-glycerate + ADP + H+ | cytosol | 2.7.1.31 | WP_013367471.1 | -
Glycolate dehydrogenase (NAD) | Glyoxylate + H+ + NADH => Glycolate + NAD+ | cytosol | 1.1.1.79 | WP_013364244.1 or WP_013366729.1 or WP_013367644.1 | -
Glycolate dehydrogenase (NADP) | Glyoxylate + H+ + NADPH => Glycolate + NADP+ | cytosol | 1.1.1.79 | WP_013364244.1 or WP_013366729.1 or WP_013367644.1 | -

Genes: WP_013367468.1, WP_013367471.1, WP_013364244.1, WP_013366729.1, WP_013367644.1

Subsystem: Glyoxylate Metabolism